iPC815 (BioModels BIOMD0000001082): Benzoxazinoid biosynthesis
Organism: an unnamed organism
1 reaction and 2 genes.
The model assigns no subsystems; reactions are grouped by the KEGG pathway of their KEGG reaction, so a group may be only a fragment of its pathway.

reaction | equation | compartment | EC | gene rule | PMID
TRPS3: Tryptophan synthase (indoleglycerol phosphate) | C'-(3-Indolyl)-glycerol 3-phosphate → Glyceraldehyde 3-phosphate + Indole | cytosol | 4.1.2.8, 4.2.1.20 | trpA and trpB | -

Genes: trpA, trpB